Transport, Outer Membrane Porin in an organism or community that the file does not name
Subsystem of YT_bin_42_pep (JianfengLiu1/Biohydrogen_GEMs_iMeta), a genome-scale metabolic model of an organism or community that the file does not name. It holds 23 reactions and 2 genes.
The model file names no subsystems; reactions are grouped by the subsystem or pathway that their identifiers have in BiGG, VMH, KEGG or MetaCyc, so a group may be only a fragment of its pathway.

1. CO2 transport via diffusion (extracellular to periplasm) (CO2tex)
   CO2 [extracellular space] <-> CO2 [periplasm]
   Genes: none (spontaneous)

2. H2O transport via diffusion (extracellular to periplasm) (H2Otex)
   H2O [extracellular space] <-> H2O [periplasm]
   Genes: none (spontaneous)

3. Hydrogen transport via diffusion (extracellular to periplasm) (H2tex)
   Hydrogen [extracellular space] <-> Hydrogen [periplasm]
   Genes: YT_bin_42_GM001357 and YT_bin_42_GM001358

4. Methanol transport via diffusion (extracellular to periplasm) (MEOHtex)
   Methanol [extracellular space] <-> Methanol [periplasm]
   Genes: none (spontaneous)

5. Ammonia transport via diffusion (extracellular to periplasm) (NH4tex)
   Ammonium [extracellular space] <-> Ammonium [periplasm]
   Genes: none (spontaneous)

6. Oxygen transport via diffusion (extracellular to periplasm) (O2tex)
   O2 [extracellular space] <-> O2 [periplasm]
   Genes: none (spontaneous)

Boundary reactions, extracellular space, both ways: Meso-2,6-Diaminoheptanedioate; Calcium; D Arabinose; D-Fructose; Reduced glutathione; Hydrogen sulfide; Potassium; L-Leucine; 2(alpha-D-Mannosyl)-D-glycerate; Putrescine; D-Ribose; Selenate; Sucrose; Tetrathionate; Thiamin; L-Threonine; L-Valine.

Genes: YT_bin_42_GM001357, YT_bin_42_GM001358